Pathway: Quorum sensing - Natrarchaeobaculum sulfurireducens AArc1
KEGG pathway nan02024
Organism: Natrarchaeobaculum sulfurireducens AArc1 (Prokaryotes > Archaea > Methanobacteriota > Natrarchaeobaculum)
Projected from a reference pathway through KEGG orthologs, so not all of it need apply to this organism.
Class: Cellular Processes > Cellular community - prokaryotes

Genes:
* AArc1_0486: Anthranilate/para-aminobenzoate synthase component I [K01657; EC 4.1.3.27]
* AArc1_1686: Anthranilate/para-aminobenzoate synthase component I [K01657; EC 4.1.3.27]
* AArc1_2793: Anthranilate/para-aminobenzoate synthase component I [K01657; EC 4.1.3.27]
* AArc1_0487: Anthranilate/para-aminobenzoate synthase component II [K01658; EC 4.1.3.27]
* AArc1_1687: Anthranilate/para-aminobenzoate synthase component II [K01658; EC 4.1.3.27]
* AArc1_2794: Anthranilate/para-aminobenzoate synthase component II [K01658; EC 4.1.3.27]
* AArc1_0704: ABC-type branched-chain amino acid transport system, periplasmic component [K01999]
* AArc1_2754: ABC-type branched-chain amino acid transport system, periplasmic component [K01999]
* AArc1_5020: ABC transporter substrate-binding protein [K01999]
* AArc1_2753: ABC-type branched-chain amino acid transport system, permease component [K01997]
* AArc1_5016: branched-chain amino acid ABC transporter permease [K01997]
* AArc1_2752: ABC-type branched-chain amino acid transport system, permease component [K01998]
* AArc1_5017: branched-chain amino acid ABC transporter permease [K01998]
* AArc1_2751: ABC-type branched-chain amino acid transport system, ATPase component [K01995]
* AArc1_5018: ABC transporter ATP-binding protein [K01995]
* AArc1_2750: ABC-type branched-chain amino acid transport system, ATPase component [K01996]
* AArc1_5019: ABC transporter ATP-binding protein [K01996]
* AArc1_2394: Metal-dependent hydrolase of the beta-lactamase superfamily II [K13075; EC 3.1.1.81]
* AArc1_2747: Metal-dependent hydrolase of the beta-lactamase superfamily II [K13075; EC 3.1.1.81]
* AArc1_2977: Acyl-CoA synthetase (AMP-forming)/AMP-acid ligase II [K01897; EC 6.2.1.3]
* AArc1_3258: Long-chain acyl-CoA synthetase (AMP-forming) [K01897; EC 6.2.1.3]
* AArc1_5056: long-chain-fatty-acid--CoA ligase [K01897; EC 6.2.1.3]
* AArc1_0069: ABC-type transport system, periplasmic component [K02035]
* AArc1_0743: ABC-type transport system, periplasmic component [K02035]
* AArc1_1412: ABC-type dipeptide/oligopeptide/nickel transportsystem, periplasmic component [K02035]
* AArc1_2618: ABC-type transport system, periplasmic component [K02035]
* AArc1_2880: ABC-type transport system, periplasmic component [K02035]
* AArc1_0068: ABC-type dipeptide/oligopeptide/nickel transportsystem, permease component [K02033]
* AArc1_0742: ABC-type dipeptide/oligopeptide/nickel transportsystem, permease component [K02033]
* AArc1_1411: ABC-type dipeptide/oligopeptide/nickel transportsystem, permease component [K02033]
* AArc1_2617: ABC-type dipeptide/oligopeptide/nickel transportsystem, permease component [K02033]
* AArc1_2849: ABC-type dipeptide/oligopeptide/nickel transportsystem, permease component [K02033]
* AArc1_2879: ABC-type dipeptide/oligopeptide/nickel transportsystem, permease component [K02033]
* AArc1_0067: ABC-type dipeptide/oligopeptide/nickel transportsystem, permease component [K02034]
* AArc1_0741: ABC-type dipeptide/oligopeptide/nickel transportsystem, permease component [K02034]
* AArc1_1410: ABC-type dipeptide/oligopeptide/nickel transportsystem, permease component [K02034]
* AArc1_2616: ABC-type dipeptide/oligopeptide/nickel transportsystem, permease component [K02034]
* AArc1_2850: ABC-type dipeptide/oligopeptide/nickel transportsystem, permease component [K02034]
* AArc1_2878: ABC-type dipeptide/oligopeptide/nickel transportsystem, permease component [K02034]
* AArc1_0066: ABC-type dipeptide/oligopeptide/nickel transportsystem, ATPase component [K02031]
* AArc1_0740: ABC-type glutathione transport system ATPase component, contains duplicated ATPase domain [K02031]
* AArc1_1409: ABC-type dipeptide/oligopeptide/nickel transportsystem, ATPase component [K02031]
* AArc1_2615: ABC-type dipeptide/oligopeptide/nickel transportsystem, ATPase component [K02031]
* AArc1_2851: ABC-type dipeptide/oligopeptide/nickel transportsystem, ATPase component [K02031]
* AArc1_2877: ABC-type dipeptide/oligopeptide/nickel transportsystem, ATPase component [K02031]
* AArc1_1408: ABC-type oligopeptide transport system, ATPase component [K02032]
* AArc1_1260: Subtilisin-like serine protease [K14645; EC 3.4.21.-]
* AArc1_1262: Subtilisin-like serine protease [K14645; EC 3.4.21.-]
* AArc1_1308: Preprotein translocase subunit SecY [K03076]
* AArc1_3458: Signal recognition particle GTPase [K03110]
* AArc1_3465: Signal recognition particle GTPase [K03106; EC 3.6.5.4]
